BiGGr 562_45686: Metabolite Repair
Organism: Escherichia coli (genome 562.45686)
8 reactions and 2 genes.
The model file names no subsystems; reactions are grouped by the subsystem or pathway that their identifiers have in BiGG, VMH, KEGG or MetaCyc, so a group may be only a fragment of its pathway.

1. NADPHX dehydratase (NADPHXD)
   ADP(3-) + (S)-NADPHX(4-) => adenosine 5'-monophosphate(2-) + hydron + NADPH(4-) + phosphate  (cytosol)
   Genes: BEMMPKNA_03908
   Rhea 32235

2. NADPH hydratase (NADPHHR)
   H2O + NADPH(4-) => (R)-NADPHX(4-)  (cytosol)
   Genes: BEMMPKNA_01942
   Rhea 57368

3. NADPHX epimerase (NADPHXE)
   (R)-NADPHX(4-) <=> (S)-NADPHX(4-)  (cytosol)
   Genes: BEMMPKNA_03908
   Rhea 32227

4. NADPH hydratase (NADPHHS)
   H2O + NADPH(4-) => (S)-NADPHX(4-)  (cytosol)
   Genes: BEMMPKNA_01942
   Rhea 57372

5. NADH hydratase (NADHHR)
   H2O + NADH(2-) => (R)-NADHX(2-)  (cytosol)
   Genes: BEMMPKNA_01942
   Rhea 57360

6. NADHX epimerase (NADHXE)
   (S)-NADHX(2-) <=> (R)-NADHX(2-)  (cytosol)
   Genes: BEMMPKNA_03908
   Rhea 32215

7. NADHX dehydratase (NADHXD)
   ADP(3-) + (S)-NADHX(2-) => adenosine 5'-monophosphate(2-) + hydron + NADH(2-) + phosphate  (cytosol)
   Genes: BEMMPKNA_03908
   Rhea 32223

8. NADH hydratase (NADHHS)
   H2O + NADH(2-) => (S)-NADHX(2-)  (cytosol)
   Genes: BEMMPKNA_01942
   Rhea 57364

Genes: BEMMPKNA_03908, BEMMPKNA_01942